allOutput (diCenzo-GC/S_meliloti_pSymA_swapping): Propanoate metabolism
Organism: an organism or community that the file does not name
6 reactions and 6 genes.
The model file names no subsystems; reactions are grouped by the subsystem or pathway that their identifiers have in BiGG, VMH, KEGG or MetaCyc, so a group may be only a fragment of its pathway.

reaction | equation | compartment | EC | gene rule | PMID
Glycerone-phosphate phospho-lyase | Glycerone-phosphate -> H+ + Phosphate + 2-Oxopropanal | cytosol | 4.2.3.3 | smc02834 | -
Propinol adenylate:CoA ligase (AMP-forming) | CoA + Propionyladenylate -> Propionyl-CoA + AMP | cytosol | 6.2.1.1, 6.2.1.17 | smc04093 or smc04095 or smc00741 | -
Propanoate:CoA ligase (ADP-forming) | ATP + CoA + Propionate <-> ADP + Phosphate + Propionyl-CoA | cytosol | 6.2.1.13 | smc04093 or smc04095 or smc00741 | -
acetyl-CoA:phosphate acetyltransferase | H+ + Phosphate + Propionyl-CoA <-> CoA + Propionyl phosphate | cytosol | 2.3.1.-, 2.3.1.222, 2.3.1.8 | smb21532 | -
ATP:acetate phosphotransferase | H+ + ATP + Propionate <-> ADP + Propionyl phosphate | cytosol | 2.7.2.1, 2.7.2.15 | smb21184 | -
Propanoate:CoA ligase (AMP-forming) | PPi + Propionyladenylate -> H+ + ATP + Propionate | cytosol | 6.2.1.1, 6.2.1.17 | smc04093 or smc04095 or smc00741 | -

Genes: smc02834, smc04093, smc04095, smc00741, smb21532, smb21184